Pathway: Pyrimidine metabolism - Rhodococcus sp. BH4
KEGG pathway rhbh00240
Organism: Rhodococcus sp. BH4 (Prokaryotes > Bacteria > Actinomycetota > Rhodococcus)
Derived from the reference map by orthology, which does not show that the pathway is active here.
Only part of this genome's gene assignments is listed here.
Class: Metabolism > Nucleotide metabolism

Deoxyribonucleotide biosynthesis, ADP/GDP/CDP/UDP => dATP/dGTP/dCTP/dUTP (module M00053, complete in this genome):
1. ADP => dADP. dADP + Thioredoxin disulfide + H2O <=> Thioredoxin + ADP (R02017, EC 1.17.4.1). Catalysed by ribonucleoside-diphosphate reductase alpha chain: A0W34_11330; ribonucleoside-diphosphate reductase beta chain: A0W34_09720, A0W34_11335, A0W34_29485.
2. dADP => dATP. ATP + dADP <=> ADP + dATP (R01137, EC 2.7.4.6). Catalysed by nucleoside-diphosphate kinase: A0W34_18065.
3. New starting compound: GDP => dGDP. dGDP + Thioredoxin disulfide + H2O <=> GDP + Thioredoxin (R02019, EC 1.17.4.1). Catalysed by ribonucleoside-diphosphate reductase alpha chain: A0W34_11330; ribonucleoside-diphosphate reductase beta chain: A0W34_09720, A0W34_11335, A0W34_29485.
4. dGDP => dGTP. ATP + dGDP <=> ADP + dGTP (R01857, EC 2.7.4.6). Catalysed by nucleoside-diphosphate kinase: A0W34_18065.
5. New starting compound: CDP => dCDP. dCDP + Thioredoxin disulfide + H2O <=> Thioredoxin + CDP (R02024, EC 1.17.4.1). Catalysed by ribonucleoside-diphosphate reductase alpha chain: A0W34_11330; ribonucleoside-diphosphate reductase beta chain: A0W34_09720, A0W34_11335, A0W34_29485.
6. dCDP <=> dCTP. ATP + dCDP <=> ADP + dCTP (R02326, EC 2.7.4.6). Catalysed by nucleoside-diphosphate kinase: A0W34_18065.
7. New starting compound: UDP => dUDP. dUDP + Thioredoxin disulfide + H2O <=> Thioredoxin + UDP (R02018, EC 1.17.4.1). Catalysed by ribonucleoside-diphosphate reductase alpha chain: A0W34_11330; ribonucleoside-diphosphate reductase beta chain: A0W34_09720, A0W34_11335, A0W34_29485.
8. dUDP <=> dUTP. ATP + dUDP <=> ADP + dUTP (R02331, EC 2.7.4.6). Catalysed by nucleoside-diphosphate kinase: A0W34_18065.

Pyrimidine deoxyribonucleotide biosynthesis, UDP => dTTP (module M00938, complete in this genome):
1. UDP => dUDP. Reaction R02018 (A0W34_11330, A0W34_09720, A0W34_11335, A0W34_29485), as in step 7 of module M00053.
2. dUDP <=> dUTP. Reaction R02331 (A0W34_18065), as in step 8 of module M00053.
3. dUTP => dUMP. Reaction R02100.
4. dUMP => dTMP. 5,10-Methylenetetrahydrofolate + dUMP + NADPH + H+ <=> Tetrahydrofolate + dTMP + NADP+ (R06613, EC 2.1.1.148). Catalysed by thymidylate synthase (FAD): thyX (A0W34_12900).
5. dTMP => dTDP. Reaction R02094.
6. dTDP <=> dTTP. ATP + dTDP <=> ADP + dTTP (R02093, EC 2.7.4.6). Catalysed by nucleoside-diphosphate kinase: A0W34_18065.

Pyrimidine ribonucleotide biosynthesis, UMP => UDP/UTP,CDP/CTP (module M00052, partly present):
1. UMP <=> UDP. ATP + UMP <=> ADP + UDP (R00158, EC 2.7.4.22). Catalysed by uridylate kinase: pyrH (A0W34_12005).
2. UDP <=> UTP. ATP + UDP <=> ADP + UTP (R00156, EC 2.7.4.6). Catalysed by nucleoside-diphosphate kinase: A0W34_18065.
3. UTP => CTP. Reaction R00571 or R00573.
4. CTP <=> CDP. ATP + CDP <=> ADP + CTP (R00570, EC 2.7.4.6). Catalysed by nucleoside-diphosphate kinase: A0W34_18065.

Further reactions:
  L-Glutamine => Carbamoyl phosphate. 2 ATP + L-Glutamine + HCO3- + H2O <=> 2 ADP + Orthophosphate + L-Glutamate + Carbamoyl phosphate (R00575, EC 6.3.5.5). Catalysed by carbamoyl-phosphate synthase large subunit: carB (A0W34_14285).
  N-Carbamoyl-L-aspartate <=> (S)-Dihydroorotate. (S)-Dihydroorotate + H2O <=> N-Carbamoyl-L-aspartate (R01993, EC 3.5.2.3). Catalysed by dihydroorotase: pyrC (A0W34_14270).
  UMP => Uridine. UMP + H2O <=> Uridine + Orthophosphate (R00963, EC 3.1.3.5). Catalysed by 5'-nucleotidase: A0W34_01585, A0W34_07045; 5'-nucleotidase: A0W34_07155.
  Barbiturate <=> 3-Oxo-3-ureidopropanoate. Barbiturate + H2O <=> 3-Oxo-3-ureidopropanoate (R02139, EC 3.5.2.1). Catalysed by barbiturase: A0W34_28485.
  5-Methylbarbiturate <=> 3-Oxo-3-ureidoisobutyrate. 5-Methylbarbiturate + H2O <=> 3-Oxo-3-ureidoisobutyrate (R10777, EC 3.5.2.1). Catalysed by barbiturase: A0W34_28485.
  dUMP => Deoxyuridine. dUMP + H2O <=> Deoxyuridine + Orthophosphate (R02102, EC 3.1.3.5). Catalysed by 5'-nucleotidase: A0W34_01585, A0W34_07045; 5'-nucleotidase: A0W34_07155.
  dTMP => Thymidine. dTMP + H2O <=> Thymidine + Orthophosphate (R01569, EC 3.1.3.5). Catalysed by 5'-nucleotidase: A0W34_01585, A0W34_07045; 5'-nucleotidase: A0W34_07155.
  dTTP => dTMP. dTTP + H2O <=> dTMP + Diphosphate (R11323, EC 3.6.1.9). Catalysed by nucleoside triphosphate diphosphatase: A0W34_20595.
  UTP => UMP. UTP + H2O <=> UMP + Diphosphate (R00662, EC 3.6.1.9). Catalysed by nucleoside triphosphate diphosphatase: A0W34_20595.
  CTP => CMP. CTP + H2O <=> CMP + Diphosphate (R00515, EC 3.6.1.9). Catalysed by nucleoside triphosphate diphosphatase: A0W34_20595.
  CMP => Cytidine. CMP + H2O <=> Cytidine + Orthophosphate (R00511, EC 3.1.3.5). Catalysed by 5'-nucleotidase: A0W34_01585, A0W34_07045; 5'-nucleotidase: A0W34_07155.
  dCMP => Deoxycytidine. dCMP + H2O <=> Deoxycytidine + Orthophosphate (R01664, EC 3.1.3.5). Catalysed by 5'-nucleotidase: A0W34_01585, A0W34_07045; 5'-nucleotidase: A0W34_07155.
  2'-Deoxy-5-hydroxymethylcytidine-5'-diphosphate => 2'-Deoxy-5-hydroxymethylcytidine-5'-triphosphate. 2'-Deoxy-5-hydroxymethylcytidine-5'-diphosphate + ATP <=> 2'-Deoxy-5-hydroxymethylcytidine-5'-triphosphate + ADP (R00139, EC 2.7.4.6). Catalysed by nucleoside-diphosphate kinase: A0W34_18065.

Modules complete in this genome:
  Deoxyribonucleotide biosynthesis, ADP/GDP/CDP/UDP => dATP/dGTP/dCTP/dUTP (M00053)
  Pyrimidine deoxyribonucleotide biosynthesis, UDP => dTTP (M00938)
